sedoheptulose bisphosphate bypass in an organism or community that the file does not name
Subsystem of GCA_001314995.1 (dienerlab/2026_strain_course), a genome-scale metabolic model of an organism or community that the file does not name. It holds 5 reactions and 4 genes.

1. D-fructose-1,6-bisphosphate D-glyceraldehyde-3-phosphate-lyase (glycerone-phosphate-forming) (rxn00786_c0), EC 4.1.2.13
   D-fructose-1,6-bisphosphate ⇌ Glycerone-phosphate + Glyceraldehyde3-phosphate  (cytosol)
   Genes: CP012938_1_1683 or CP012938_1_1741
   KEGG R01068; MetaNetX MNXR99459

2. Sedoheptulose 1,7-bisphosphate D-glyceraldehyde-3-phosphate-lyase (rxn01334_c0), EC 4.1.2.13
   Sedoheptulose 1,7-bisphosphate ⇌ Glycerone-phosphate + D-Erythrose4-phosphate  (cytosol)
   Genes: CP012938_1_1683 or CP012938_1_1741
   KEGG R01829; MetaNetX MNXR99461

3. D-Fructose 1-phosphate D-glyceraldehyde-3-phosphate-lyase (rxn01870_c0), EC 4.1.2.13
   D-fructose-1-phosphate ⇌ Glycerone-phosphate + D-Glyceraldehyde  (cytosol)
   Genes: CP012938_1_1683 or CP012938_1_1741
   KEGG R02568; MetaNetX MNXR99460

4. beta-D-fructose-1,6-bisphosphate D-glyceraldehyde-3-phosphate-lyase (glycerone-phosphate-forming) (rxn15116_c0), EC 4.1.2.13
   1,6-di-O-phosphonato-beta-D-fructofuranose ⇌ Glycerone-phosphate + Glyceraldehyde3-phosphate  (cytosol)
   Genes: CP012938_1_1683 or CP012938_1_1741

5. ATP:Sedoheptulose 7-phosphate 1-phosphotransferase (rxn01343_c0), EC 2.7.1.11
   ATP + Sedoheptulose7-phosphate → H+ + ADP + Sedoheptulose 1,7-bisphosphate  (cytosol)
   Genes: CP012938_1_2064 or CP012938_1_3427
   KEGG R01843; MetaNetX MNXR102510